AGORA2 Leuconostoc lactis KACC 91922: Purine catabolism
Organism: Leuconostoc lactis KACC 91922
3 reactions and 7 genes.
Reactions are grouped by the subsystem they have in other AGORA2 strains.

- 5-amino-1-(5-phospho-D-ribosyl)imidazole-4-carboxylate + H+ => 5-amino-1-(5-phospho-D-ribosyl)imidazole + CO2 in the cytoplasm. 5aizc decarboxylase (EC 4.1.1.21), encoded by (g.241841.CDS.20 and g.241841.CDS.880) or g.241841.CDS.20 or g.241841.CDS.880.
- Adenosine + H2O => Adenine + D-ribose in the cytoplasm. adenosine hydrolase (EC 3.2.2.8), encoded by g.241841.CDS.1273 or g.241841.CDS.1155.
- Diphosphate + Xanthosine 5-phosphate <=> 5-Phospho-alpha-D-ribose 1-diphosphate + Xanthine in the cytoplasm. Xanthine phosphoribosyltransferase, reversible (EC 2.4.2.22, 2.4.2.8), encoded by g.241841.CDS.139 or g.241841.CDS.821 or g.241841.CDS.1120.

Genes: g.241841.CDS.20, g.241841.CDS.880, g.241841.CDS.1273, g.241841.CDS.1155, g.241841.CDS.139, g.241841.CDS.821, g.241841.CDS.1120